One subsystem of Path2Models BMID000000140296, a genome-scale metabolic model of Paludibacter propionicigenes (strain DSM 17365 / JCM 13257 / WB4): 3 reactions and 3 genes.
The model assigns no subsystems; reactions are grouped by the KEGG pathway of their KEGG reaction, so a group may be only a fragment of its pathway. Arrows are two-way because the pipeline did not curate directions.

reaction | equation | compartment | EC | gene rule | PMID
(S)-3-hydroxyacyl-CoA:NAD+ oxidoreductase | H(+) + NADH(2-) + 3-oxoadipyl-CoA(5-) <=> 3-hydroxyadipyl-CoA + NAD(+) | intracellular | 1.1.1.157, 1.1.1.35 | Palpr_2065 or MetaCyc_GHIQ_2118_MONOMER | -
6-Hydroxyhexanoate:NAD oxidoreductase | H(+) + NADH(2-) + 6-oxohexanoate <=> 6-hydroxyhexanoate + NAD(+) | intracellular | 1.1.1.258 | Palpr_2608 | -
6-Hydroxyhexanoate:NADP+ oxidoreductase | H(+) + NADPH + 6-oxohexanoate <=> 6-hydroxyhexanoate + NADP(+) | intracellular | 1.1.1.2 | Palpr_2608 | -

Subsystem: Caprolactam degradation